EC_HMR (SysBioChalmers/EnzymeConstrained_humanModels): Transport, extracellular (part 1 of 9)
Organism: Homo sapiens
2174 reactions and 247 genes.
The model file names no subsystems; reactions are grouped by the subsystem or pathway that their identifiers have in BiGG, VMH, KEGG or MetaCyc, so a group may be only a fragment of its pathway.

- 2 ATP [peroxisome] + 2 H2O [peroxisome] + taurocholate [peroxisome] -> 2 ADP [peroxisome] + 2 Pi [peroxisome] + taurocholate [extracellular]. HMR_1857, no gene assigned.
- Na+ [extracellular] + taurocholate [extracellular] -> Na+ [cytosol] + taurocholate [cytosol]. HMR_1855, no gene assigned.
- 2 ATP [cytosol] + 2 H2O [cytosol] + taurocholate [cytosol] -> 2 ADP [cytosol] + 2 Pi [cytosol] + taurocholate [extracellular]. HMR_1856, no gene assigned.
- HCO3- [cytosol] + taurocholate [extracellular] -> HCO3- [extracellular] + taurocholate [cytosol]. HMR_1878, encoded by (SLCO1A2) or (SLCO4A1) or (SLCO1B3) or (SLCO1B1).
- 20-hydroxy-arachidonate [cytosol] + glutathionyl-leukotriene C4 [extracellular] + HCO3- [extracellular] -> 20-hydroxy-arachidonate [extracellular] + glutathionyl-leukotriene C4 [cytosol] + HCO3- [cytosol]. HMR_6142, encoded by SLCO1B1.
- 20-hydroxy-arachidonate [extracellular] + glutathionyl-leukotriene C4 [cytosol] + HCO3- [cytosol] -> 20-hydroxy-arachidonate [cytosol] + glutathionyl-leukotriene C4 [extracellular] + HCO3- [extracellular]. (reversible), encoded by SLCO1B1.
- 20-hydroxy-arachidonate [cytosol] + HCO3- [extracellular] + S-glutathionyl-2-4-dinitrobenzene [extracellular] -> 20-hydroxy-arachidonate [extracellular] + HCO3- [cytosol] + S-glutathionyl-2-4-dinitrobenzene [cytosol]. HMR_6143, encoded by SLCO1B1.
- 20-hydroxy-arachidonate [extracellular] + HCO3- [cytosol] + S-glutathionyl-2-4-dinitrobenzene [cytosol] -> 20-hydroxy-arachidonate [cytosol] + HCO3- [extracellular] + S-glutathionyl-2-4-dinitrobenzene [extracellular]. (reversible), encoded by SLCO1B1.
- 20-hydroxy-arachidonate [cytosol] + HCO3- [extracellular] + S-glutathionyl-ethacrynic acid [extracellular] -> 20-hydroxy-arachidonate [extracellular] + HCO3- [cytosol] + S-glutathionyl-ethacrynic acid [cytosol]. HMR_6144, encoded by SLCO1B1.
- 20-hydroxy-arachidonate [extracellular] + HCO3- [cytosol] + S-glutathionyl-ethacrynic acid [cytosol] -> 20-hydroxy-arachidonate [cytosol] + HCO3- [extracellular] + S-glutathionyl-ethacrynic acid [extracellular]. (reversible), encoded by SLCO1B1.
- 20-hydroxy-arachidonate [cytosol] + GSH [extracellular] + HCO3- [extracellular] -> 20-hydroxy-arachidonate [extracellular] + GSH [cytosol] + HCO3- [cytosol]. HMR_6220, encoded by SLCO2A1.
- 20-hydroxy-arachidonate [extracellular] + GSH [cytosol] + HCO3- [cytosol] -> 20-hydroxy-arachidonate [cytosol] + GSH [extracellular] + HCO3- [extracellular]. (reversible), encoded by SLCO2A1.
- 20-hydroxy-arachidonate [cytosol] -> 20-hydroxy-arachidonate [extracellular]. HMR_6252, no gene assigned.
- 20-hydroxy-arachidonate [extracellular] -> 20-hydroxy-arachidonate [cytosol]. (reversible), no gene assigned.
- GSH [extracellular] + HCO3- [extracellular] + histamine [cytosol] -> GSH [cytosol] + HCO3- [cytosol] + histamine [extracellular]. (reversible), no gene assigned.
- GSH [cytosol] + HCO3- [cytosol] + histamine [extracellular] -> GSH [extracellular] + HCO3- [extracellular] + histamine [cytosol]. HMR_4436, no gene assigned.
- GSH [extracellular] + HCO3- [extracellular] + lithocholate [cytosol] -> GSH [cytosol] + HCO3- [cytosol] + lithocholate [extracellular]. (reversible), encoded by SLCO1A2.
- ATP [cytosol] + GSH [cytosol] + H2O [cytosol] -> ADP [cytosol] + GSH [extracellular] + Pi [cytosol]. HMR_5442, encoded by ABCC5.
- GSH [extracellular] + HCO3- [extracellular] + taurolithocholate [cytosol] -> GSH [cytosol] + HCO3- [cytosol] + taurolithocholate [extracellular]. (reversible), encoded by SLCO1A2.
- GSH [cytosol] + HCO3- [cytosol] + lithocholate [extracellular] -> GSH [extracellular] + HCO3- [extracellular] + lithocholate [cytosol]. HMR_6060, encoded by SLCO1A2.
- glycolithocholate [cytosol] + GSH [extracellular] + HCO3- [extracellular] -> glycolithocholate [extracellular] + GSH [cytosol] + HCO3- [cytosol]. (reversible), encoded by SLCO1A2.
- glycolithocholate [extracellular] + 2 Na+ [extracellular] -> glycolithocholate [cytosol] + 2 Na+ [cytosol]. HMR_5436, encoded by (SLC10A1) or (SLC10A2).
- glutathionyl-leukotriene C4 [extracellular] + glycolithocholate [cytosol] + HCO3- [extracellular] -> glutathionyl-leukotriene C4 [cytosol] + glycolithocholate [extracellular] + HCO3- [cytosol]. (reversible), encoded by SLCO1A2.
- glutathionyl-leukotriene C4 [cytosol] + HCO3- [cytosol] + noradrenaline [extracellular] -> glutathionyl-leukotriene C4 [extracellular] + HCO3- [extracellular] + noradrenaline [cytosol]. HMR_1898, encoded by (SLC7A9) or (SLCO1A2) or (SLCO1B3).
- glutathionyl-leukotriene C4 [extracellular] + HCO3- [extracellular] + noradrenaline [cytosol] -> glutathionyl-leukotriene C4 [cytosol] + HCO3- [cytosol] + noradrenaline [extracellular]. (reversible), encoded by (SLC7A9) or (SLCO1A2) or (SLCO1B3).
- glutathionyl-leukotriene C4 [cytosol] + HCO3- [cytosol] + serotonin [extracellular] -> glutathionyl-leukotriene C4 [extracellular] + HCO3- [extracellular] + serotonin [cytosol]. HMR_1901, encoded by (SLC7A9) or (SLCO1A2) or (SLCO1B3).
- glutathionyl-leukotriene C4 [extracellular] + HCO3- [extracellular] + serotonin [cytosol] -> glutathionyl-leukotriene C4 [cytosol] + HCO3- [cytosol] + serotonin [extracellular]. (reversible), encoded by (SLC7A9) or (SLCO1A2) or (SLCO1B3).
- acetylcholine [extracellular] + glutathionyl-leukotriene C4 [cytosol] + HCO3- [cytosol] -> acetylcholine [cytosol] + glutathionyl-leukotriene C4 [extracellular] + HCO3- [extracellular]. HMR_1904, encoded by (SLC7A9) or (SLCO1A2) or (SLCO1B3).
- acetylcholine [cytosol] -> acetylcholine [extracellular]. HMR_6245, encoded by (SLC22A2) or (SLC22A3) or (SLC22A1).
- acetylcholine [extracellular] + HCO3- [cytosol] + S-glutathionyl-2-4-dinitrobenzene [cytosol] -> acetylcholine [cytosol] + HCO3- [extracellular] + S-glutathionyl-2-4-dinitrobenzene [extracellular]. HMR_1905, encoded by (SLC7A9) or (SLCO1A2) or (SLCO1B3).
- 3 acetylcholine [cytosol] + 2 ATP [cytosol] + 2 H2O [cytosol] -> 3 acetylcholine [extracellular] + 2 ADP [cytosol] + 2 Pi [cytosol]. HMR_7681, encoded by SLC18A3.
- acetylcholine [extracellular] + HCO3- [cytosol] + S-glutathionyl-ethacrynic acid [cytosol] -> acetylcholine [cytosol] + HCO3- [extracellular] + S-glutathionyl-ethacrynic acid [extracellular]. HMR_1906, encoded by (SLC7A9) or (SLCO1A2) or (SLCO1B3).
- acetylcholine [cytosol] + glutathionyl-leukotriene C4 [extracellular] + HCO3- [extracellular] -> acetylcholine [extracellular] + glutathionyl-leukotriene C4 [cytosol] + HCO3- [cytosol]. (reversible), encoded by (SLC7A9) or (SLCO1A2) or (SLCO1B3).
- acetylcholine [extracellular] + GSH [cytosol] + HCO3- [cytosol] -> acetylcholine [cytosol] + GSH [extracellular] + HCO3- [extracellular]. HMR_6216, encoded by SLCO1A2.
- acetylcholine [cytosol] + HCO3- [extracellular] + S-glutathionyl-2-4-dinitrobenzene [extracellular] -> acetylcholine [extracellular] + HCO3- [cytosol] + S-glutathionyl-2-4-dinitrobenzene [cytosol]. (reversible), encoded by (SLC7A9) or (SLCO1A2) or (SLCO1B3).
- acetylcholine [extracellular] -> acetylcholine [cytosol]. (reversible), encoded by (SLC22A2) or (SLC22A3) or (SLC22A1).
- acetylcholine [cytosol] + HCO3- [extracellular] + S-glutathionyl-ethacrynic acid [extracellular] -> acetylcholine [extracellular] + HCO3- [cytosol] + S-glutathionyl-ethacrynic acid [cytosol]. (reversible), encoded by (SLC7A9) or (SLCO1A2) or (SLCO1B3).
- HCO3- [cytosol] + noradrenaline [extracellular] + S-glutathionyl-2-4-dinitrobenzene [cytosol] -> HCO3- [extracellular] + noradrenaline [cytosol] + S-glutathionyl-2-4-dinitrobenzene [extracellular]. HMR_1899, encoded by (SLC7A9) or (SLCO1A2) or (SLCO1B3).
- HCO3- [extracellular] + noradrenaline [cytosol] + S-glutathionyl-2-4-dinitrobenzene [extracellular] -> HCO3- [cytosol] + noradrenaline [extracellular] + S-glutathionyl-2-4-dinitrobenzene [cytosol]. (reversible), encoded by (SLC7A9) or (SLCO1A2) or (SLCO1B3).
- HCO3- [cytosol] + noradrenaline [extracellular] + S-glutathionyl-ethacrynic acid [cytosol] -> HCO3- [extracellular] + noradrenaline [cytosol] + S-glutathionyl-ethacrynic acid [extracellular]. HMR_1900, encoded by (SLC7A9) or (SLCO1A2) or (SLCO1B3).
- HCO3- [extracellular] + noradrenaline [cytosol] + S-glutathionyl-ethacrynic acid [extracellular] -> HCO3- [cytosol] + noradrenaline [extracellular] + S-glutathionyl-ethacrynic acid [cytosol]. (reversible), encoded by (SLC7A9) or (SLCO1A2) or (SLCO1B3).
- HCO3- [cytosol] + serotonin [extracellular] + S-glutathionyl-2-4-dinitrobenzene [cytosol] -> HCO3- [extracellular] + serotonin [cytosol] + S-glutathionyl-2-4-dinitrobenzene [extracellular]. HMR_1902, encoded by (SLC7A9) or (SLCO1A2) or (SLCO1B3).
- HCO3- [extracellular] + serotonin [cytosol] + S-glutathionyl-2-4-dinitrobenzene [extracellular] -> HCO3- [cytosol] + serotonin [extracellular] + S-glutathionyl-2-4-dinitrobenzene [cytosol]. (reversible), encoded by (SLC7A9) or (SLCO1A2) or (SLCO1B3).
- HCO3- [cytosol] + serotonin [extracellular] + S-glutathionyl-ethacrynic acid [cytosol] -> HCO3- [extracellular] + serotonin [cytosol] + S-glutathionyl-ethacrynic acid [extracellular]. HMR_1903, encoded by (SLC7A9) or (SLCO1A2) or (SLCO1B3).
- HCO3- [extracellular] + serotonin [cytosol] + S-glutathionyl-ethacrynic acid [extracellular] -> HCO3- [cytosol] + serotonin [extracellular] + S-glutathionyl-ethacrynic acid [cytosol]. (reversible), encoded by (SLC7A9) or (SLCO1A2) or (SLCO1B3).
- dopamine [extracellular] + glutathionyl-leukotriene C4 [cytosol] + HCO3- [cytosol] -> dopamine [cytosol] + glutathionyl-leukotriene C4 [extracellular] + HCO3- [extracellular]. HMR_1907, encoded by (SLC7A9) or (SLCO1A2) or (SLCO1B3).
- dopamine [cytosol] -> dopamine [extracellular]. HMR_6732, encoded by (SLC22A2) or (SLC22A3) or (SLC29A4) or (SLC22A1).
- dopamine [extracellular] + HCO3- [cytosol] + S-glutathionyl-2-4-dinitrobenzene [cytosol] -> dopamine [cytosol] + HCO3- [extracellular] + S-glutathionyl-2-4-dinitrobenzene [extracellular]. HMR_1908, encoded by (SLC7A9) or (SLCO1A2) or (SLCO1B3).
- 2 ATP [cytosol] + 3 dopamine [cytosol] + 2 H2O [cytosol] -> 2 ADP [cytosol] + 3 dopamine [extracellular] + 2 Pi [cytosol]. HMR_7636, encoded by (SLC18A1) or (SLC18A2).
- dopamine [extracellular] + HCO3- [cytosol] + S-glutathionyl-ethacrynic acid [cytosol] -> dopamine [cytosol] + HCO3- [extracellular] + S-glutathionyl-ethacrynic acid [extracellular]. HMR_1909, encoded by (SLC7A9) or (SLCO1A2) or (SLCO1B3).
- dopamine [cytosol] + glutathionyl-leukotriene C4 [extracellular] + HCO3- [extracellular] -> dopamine [extracellular] + glutathionyl-leukotriene C4 [cytosol] + HCO3- [cytosol]. (reversible), encoded by (SLC7A9) or (SLCO1A2) or (SLCO1B3).
- dopamine [extracellular] + GSH [cytosol] + HCO3- [cytosol] -> dopamine [cytosol] + GSH [extracellular] + HCO3- [extracellular]. HMR_6217, encoded by SLCO1A2.
- dopamine [cytosol] + HCO3- [extracellular] + S-glutathionyl-2-4-dinitrobenzene [extracellular] -> dopamine [extracellular] + HCO3- [cytosol] + S-glutathionyl-2-4-dinitrobenzene [cytosol]. (reversible), encoded by (SLC7A9) or (SLCO1A2) or (SLCO1B3).
- dopamine [extracellular] + 2 Na+ [extracellular] -> dopamine [cytosol] + 2 Na+ [cytosol]. HMR_6733, encoded by (SLC6A2) or (SLC6A3).
- dopamine [cytosol] + HCO3- [extracellular] + S-glutathionyl-ethacrynic acid [extracellular] -> dopamine [extracellular] + HCO3- [cytosol] + S-glutathionyl-ethacrynic acid [cytosol]. (reversible), encoded by (SLC7A9) or (SLCO1A2) or (SLCO1B3).
- dopamine [extracellular] + Na+ [extracellular] -> dopamine [cytosol] + Na+ [cytosol]. HMR 9614, encoded by SLC6A3.
- dopamine [cytosol] + GSH [extracellular] + HCO3- [extracellular] -> dopamine [extracellular] + GSH [cytosol] + HCO3- [cytosol]. (reversible), encoded by SLCO1A2.
- dopamine [extracellular] -> dopamine [cytosol]. (reversible), encoded by (SLC22A2) or (SLC22A3) or (SLC29A4) or (SLC22A1).
- GSH [cytosol] + HCO3- [cytosol] + taurolithocholate [extracellular] -> GSH [extracellular] + HCO3- [extracellular] + taurolithocholate [cytosol]. HMR_6061, encoded by SLCO1A2.
- GSH [extracellular] + HCO3- [extracellular] + ursodeoxycholate [cytosol] -> GSH [cytosol] + HCO3- [cytosol] + ursodeoxycholate [extracellular]. (reversible), encoded by SLCO1A2.
- glycolithocholate [extracellular] + GSH [cytosol] + HCO3- [cytosol] -> glycolithocholate [cytosol] + GSH [extracellular] + HCO3- [extracellular]. HMR_6062, encoded by SLCO1A2.
- glycolithocholate [cytosol] + HCO3- [extracellular] + S-glutathionyl-2-4-dinitrobenzene [extracellular] -> glycolithocholate [extracellular] + HCO3- [cytosol] + S-glutathionyl-2-4-dinitrobenzene [cytosol]. (reversible), encoded by SLCO1A2.
- glutathionyl-leukotriene C4 [cytosol] + glycolithocholate [extracellular] + HCO3- [cytosol] -> glutathionyl-leukotriene C4 [extracellular] + glycolithocholate [cytosol] + HCO3- [extracellular]. HMR_6074, encoded by SLCO1A2.
- glutathionyl-leukotriene C4 [extracellular] + HCO3- [extracellular] + histamine [cytosol] -> glutathionyl-leukotriene C4 [cytosol] + HCO3- [cytosol] + histamine [extracellular]. (reversible), no gene assigned.
- glutathionyl-leukotriene C4 [cytosol] + HCO3- [cytosol] + histamine [extracellular] -> glutathionyl-leukotriene C4 [extracellular] + HCO3- [extracellular] + histamine [cytosol]. HMR_4433, no gene assigned.
- glutathionyl-leukotriene C4 [extracellular] + HCO3- [extracellular] + lithocholate [cytosol] -> glutathionyl-leukotriene C4 [cytosol] + HCO3- [cytosol] + lithocholate [extracellular]. (reversible), encoded by SLCO1A2.
- ATP [cytosol] + glutathionyl-leukotriene C4 [cytosol] + H2O [cytosol] -> ADP [cytosol] + glutathionyl-leukotriene C4 [extracellular] + Pi [cytosol]. HMR_5443, encoded by ABCC5.
- glutathionyl-leukotriene C4 [extracellular] + HCO3- [extracellular] + taurolithocholate [cytosol] -> glutathionyl-leukotriene C4 [cytosol] + HCO3- [cytosol] + taurolithocholate [extracellular]. (reversible), encoded by SLCO1A2.
- glutathionyl-leukotriene C4 [cytosol] + HCO3- [cytosol] + lithocholate [extracellular] -> glutathionyl-leukotriene C4 [extracellular] + HCO3- [extracellular] + lithocholate [cytosol]. HMR_6068, encoded by SLCO1A2.
- glutathionyl-leukotriene C4 [extracellular] + HCO3- [extracellular] + ursodeoxycholate [cytosol] -> glutathionyl-leukotriene C4 [cytosol] + HCO3- [cytosol] + ursodeoxycholate [extracellular]. (reversible), encoded by SLCO1A2.
- glutathionyl-leukotriene C4 [cytosol] + HCO3- [cytosol] + taurolithocholate [extracellular] -> glutathionyl-leukotriene C4 [extracellular] + HCO3- [extracellular] + taurolithocholate [cytosol]. HMR_6071, encoded by SLCO1A2.
- glutathionyl-leukotriene C4 [extracellular] + HCO3- [extracellular] + tauroursodeoxycholate [cytosol] -> glutathionyl-leukotriene C4 [cytosol] + HCO3- [cytosol] + tauroursodeoxycholate [extracellular]. (reversible), encoded by SLCO1A2.
- glutathionyl-leukotriene C4 [cytosol] + HCO3- [cytosol] + ursodeoxycholate [extracellular] -> glutathionyl-leukotriene C4 [extracellular] + HCO3- [extracellular] + ursodeoxycholate [cytosol]. HMR_6077, encoded by SLCO1A2.
- glutathionyl-leukotriene C4 [extracellular] + glycoursodeoxycholate [cytosol] + HCO3- [extracellular] -> glutathionyl-leukotriene C4 [cytosol] + glycoursodeoxycholate [extracellular] + HCO3- [cytosol]. (reversible), encoded by SLCO1A2.
- glutathionyl-leukotriene C4 [cytosol] + HCO3- [cytosol] + tauroursodeoxycholate [extracellular] -> glutathionyl-leukotriene C4 [extracellular] + HCO3- [extracellular] + tauroursodeoxycholate [cytosol]. HMR_6080, encoded by SLCO1A2.
- glutathionyl-leukotriene C4 [extracellular] + HCO3- [extracellular] + sulfoglycolithocholate [cytosol] -> glutathionyl-leukotriene C4 [cytosol] + HCO3- [cytosol] + sulfoglycolithocholate [extracellular]. (reversible), encoded by SLCO1A2.
- glutathionyl-leukotriene C4 [cytosol] + glycoursodeoxycholate [extracellular] + HCO3- [cytosol] -> glutathionyl-leukotriene C4 [extracellular] + glycoursodeoxycholate [cytosol] + HCO3- [extracellular]. HMR_6083, encoded by SLCO1A2.
- glutathionyl-leukotriene C4 [extracellular] + HCO3- [extracellular] + sulfotaurolithocholate [cytosol] -> glutathionyl-leukotriene C4 [cytosol] + HCO3- [cytosol] + sulfotaurolithocholate [extracellular]. (reversible), encoded by SLCO1A2.
- glutathionyl-leukotriene C4 [cytosol] + HCO3- [cytosol] + sulfoglycolithocholate [extracellular] -> glutathionyl-leukotriene C4 [extracellular] + HCO3- [extracellular] + sulfoglycolithocholate [cytosol]. HMR_6086, encoded by SLCO1A2.
- glutathionyl-leukotriene C4 [extracellular] + HCO3- [extracellular] + sulfochenodeoxycholate [cytosol] -> glutathionyl-leukotriene C4 [cytosol] + HCO3- [cytosol] + sulfochenodeoxycholate [extracellular]. (reversible), encoded by SLCO1A2.
- glutathionyl-leukotriene C4 [cytosol] + HCO3- [cytosol] + sulfotaurolithocholate [extracellular] -> glutathionyl-leukotriene C4 [extracellular] + HCO3- [extracellular] + sulfotaurolithocholate [cytosol]. HMR_6089, encoded by SLCO1A2.
- bilirubin [cytosol] + glutathionyl-leukotriene C4 [extracellular] + HCO3- [extracellular] -> bilirubin [extracellular] + glutathionyl-leukotriene C4 [cytosol] + HCO3- [cytosol]. (reversible), encoded by SLCO1A2.
- bilirubin [extracellular] + Na+ [extracellular] -> bilirubin [cytosol] + Na+ [cytosol]. HMR_5005, no gene assigned.
- bilirubin [cytosol] + GSH [extracellular] + HCO3- [extracellular] -> bilirubin [extracellular] + GSH [cytosol] + HCO3- [cytosol]. (reversible), encoded by SLCO1A2.
- bilirubin [extracellular] -> bilirubin [cytosol]. HMR_5440, no gene assigned.
- bilirubin [cytosol] + HCO3- [extracellular] + S-glutathionyl-2-4-dinitrobenzene [extracellular] -> bilirubin [extracellular] + HCO3- [cytosol] + S-glutathionyl-2-4-dinitrobenzene [cytosol]. (reversible), encoded by SLCO1A2.
- bilirubin [extracellular] + GSH [cytosol] + HCO3- [cytosol] -> bilirubin [cytosol] + GSH [extracellular] + HCO3- [extracellular]. HMR_6095, encoded by SLCO1A2.
- bilirubin [cytosol] + HCO3- [extracellular] + S-glutathionyl-ethacrynic acid [extracellular] -> bilirubin [extracellular] + HCO3- [cytosol] + S-glutathionyl-ethacrynic acid [cytosol]. (reversible), encoded by SLCO1A2.
- bilirubin [extracellular] + glutathionyl-leukotriene C4 [cytosol] + HCO3- [cytosol] -> bilirubin [cytosol] + glutathionyl-leukotriene C4 [extracellular] + HCO3- [extracellular]. HMR_6108, encoded by SLCO1A2.
- glutathionyl-leukotriene C4 [extracellular] + HCO3- [extracellular] + thyroxine [cytosol] -> glutathionyl-leukotriene C4 [cytosol] + HCO3- [cytosol] + thyroxine [extracellular]. (reversible), encoded by SLCO1A2.
- glutathionyl-leukotriene C4 [cytosol] + HCO3- [cytosol] + sulfochenodeoxycholate [extracellular] -> glutathionyl-leukotriene C4 [extracellular] + HCO3- [extracellular] + sulfochenodeoxycholate [cytosol]. HMR_6092, encoded by SLCO1A2.
- glutathionyl-leukotriene C4 [extracellular] + HCO3- [extracellular] + triiodothyronine [cytosol] -> glutathionyl-leukotriene C4 [cytosol] + HCO3- [cytosol] + triiodothyronine [extracellular]. (reversible), encoded by SLCO1A2.
- glutathionyl-leukotriene C4 [cytosol] + HCO3- [cytosol] + thyroxine [extracellular] -> glutathionyl-leukotriene C4 [extracellular] + HCO3- [extracellular] + thyroxine [cytosol]. HMR_6111, encoded by SLCO1A2.
- glutathionyl-leukotriene C4 [extracellular] + HCO3- [extracellular] + reverse triiodthyronine [cytosol] -> glutathionyl-leukotriene C4 [cytosol] + HCO3- [cytosol] + reverse triiodthyronine [extracellular]. (reversible), encoded by SLCO1A2.
- glutathionyl-leukotriene C4 [cytosol] + HCO3- [cytosol] + triiodothyronine [extracellular] -> glutathionyl-leukotriene C4 [extracellular] + HCO3- [extracellular] + triiodothyronine [cytosol]. HMR_6114, encoded by SLCO1A2.
- glutathionyl-leukotriene C4 [extracellular] + HCO3- [extracellular] + prostaglandin E2 [cytosol] -> glutathionyl-leukotriene C4 [cytosol] + HCO3- [cytosol] + prostaglandin E2 [extracellular]. (reversible), encoded by SLCO1A2.
- glutathionyl-leukotriene C4 [cytosol] + HCO3- [cytosol] + reverse triiodthyronine [extracellular] -> glutathionyl-leukotriene C4 [extracellular] + HCO3- [extracellular] + reverse triiodthyronine [cytosol]. HMR_6117, encoded by SLCO1A2.
- arachidonate [cytosol] + glutathionyl-leukotriene C4 [extracellular] + HCO3- [extracellular] -> arachidonate [extracellular] + glutathionyl-leukotriene C4 [cytosol] + HCO3- [cytosol]. (reversible), encoded by SLCO1B1.
- 0.0001 (10Z)-heptadecenoic acid + 0.0023 (11Z,14Z)-eicosadienoic acid + 0.0003 (11Z,14Z,17Z)-eicosatrienoic acid + 0.0002 (13Z)-eicosenoic acid + 0.003 (13Z)-octadecenoic acid + 0.0001 (13Z,16Z)-docosadienoic acid + 0.0001 (4Z,7Z,10Z,13Z,16Z)-DPA + 0.0001 (6Z,9Z)-octadecadienoic acid + 0.0001 (6Z,9Z,12Z,15Z,18Z)-TPA + 0.0001 (6Z,9Z,12Z,15Z,18Z,21Z)-THA + 0.0001 (7Z)-octadecenoic acid + 0.0004 (7Z)-tetradecenoic acid + 0.0023 (9E)-tetradecenoic acid + 0.0001 (9Z,12Z,15Z,18Z)-TTA + 0.0001 (9Z,12Z,15Z,18Z,21Z)-TPA + 0.0001 10,13,16,19-docosatetraenoic acid + 0.0001 10,13,16-docosatriynoic acid + 0.0001 12,15,18,21-tetracosatetraenoic acid + 0.0001 13,16,19-docosatrienoic acid + 0.0045 7-palmitoleic acid + 0.0002 8,11-eicosadienoic acid + 0.001 9-eicosenoic acid + 0.0037 9-heptadecylenic acid + 0.0008 adrenic acid + 0.0051 arachidonate + 0.0002 behenic acid + 0.0001 cerotic acid + 0.0001 cis-cetoleic acid + 0.0002 cis-erucic acid + 0.0046 cis-gondoic acid + 0.0204 cis-vaccenic acid + 0.0012 DHA + 0.0021 dihomo-gamma-linolenate + 0.0009 DPA + 0.0009 eicosanoate + 0.0001 elaidate + 0.0009 EPA + 0.0005 gamma-linolenate + 0.0001 henicosanoic acid + 0.0061 lauric acid + 0.0001 lignocerate + 0.1573 linoleate + 0.0073 linolenate + 0.0001 margaric acid + 0.0001 mead acid + 0.035 myristic acid + 0.0001 nervonic acid + 0.0001 nonadecylic acid + 0.383 oleate + 0.0004 omega-3-arachidonic acid + 0.2478 palmitate + 0.0395 palmitolate + 0.0039 pentadecylic acid + 0.0001 physeteric acid + 0.0613 stearate + 0.0001 stearidonic acid + 0.0001 tricosanoic acid + 0.0001 tridecylic acid + 0.0001 ximenic acid -> NEFA blood pool out in the extracellular. HMR 0016, no gene assigned.
- arachidonate [extracellular] + glutathionyl-leukotriene C4 [cytosol] + HCO3- [cytosol] -> arachidonate [cytosol] + glutathionyl-leukotriene C4 [extracellular] + HCO3- [extracellular]. HMR_6123, encoded by SLCO1B1.
- arachidonate [cytosol] + ATP [cytosol] + H2O [cytosol] -> ADP [cytosol] + arachidonate [extracellular] + Pi [cytosol]. HMR_0411, encoded by ABCA1.
- arachidonate [extracellular] + HCO3- [cytosol] + S-glutathionyl-2-4-dinitrobenzene [cytosol] -> arachidonate [cytosol] + HCO3- [extracellular] + S-glutathionyl-2-4-dinitrobenzene [extracellular]. HMR_6124, encoded by SLCO1B1.
- arachidonate [cytosol] + HCO3- [extracellular] + S-glutathionyl-2-4-dinitrobenzene [extracellular] -> arachidonate [extracellular] + HCO3- [cytosol] + S-glutathionyl-2-4-dinitrobenzene [cytosol]. (reversible), encoded by SLCO1B1.
- arachidonate [extracellular] + HCO3- [cytosol] + S-glutathionyl-ethacrynic acid [cytosol] -> arachidonate [cytosol] + HCO3- [extracellular] + S-glutathionyl-ethacrynic acid [extracellular]. HMR_6125, encoded by SLCO1B1.
- arachidonate [cytosol] + HCO3- [extracellular] + S-glutathionyl-ethacrynic acid [extracellular] -> arachidonate [extracellular] + HCO3- [cytosol] + S-glutathionyl-ethacrynic acid [cytosol]. (reversible), encoded by SLCO1B1.
- arachidonate [extracellular] + GSH [cytosol] + HCO3- [cytosol] -> arachidonate [cytosol] + GSH [extracellular] + HCO3- [extracellular]. HMR_6218, encoded by SLCO2A1.
- arachidonate [cytosol] + GSH [extracellular] + HCO3- [extracellular] -> arachidonate [extracellular] + GSH [cytosol] + HCO3- [cytosol]. (reversible), encoded by SLCO2A1.
- GSH [cytosol] + HCO3- [cytosol] + ursodeoxycholate [extracellular] -> GSH [extracellular] + HCO3- [extracellular] + ursodeoxycholate [cytosol]. HMR_6063, encoded by SLCO1A2.
- GSH [extracellular] + HCO3- [extracellular] + tauroursodeoxycholate [cytosol] -> GSH [cytosol] + HCO3- [cytosol] + tauroursodeoxycholate [extracellular]. (reversible), encoded by SLCO1A2.
- GSH [cytosol] + HCO3- [cytosol] + tauroursodeoxycholate [extracellular] -> GSH [extracellular] + HCO3- [extracellular] + tauroursodeoxycholate [cytosol]. HMR_6064, encoded by SLCO1A2.
- glycoursodeoxycholate [cytosol] + GSH [extracellular] + HCO3- [extracellular] -> glycoursodeoxycholate [extracellular] + GSH [cytosol] + HCO3- [cytosol]. (reversible), encoded by SLCO1A2.
- glycoursodeoxycholate [extracellular] + 2 Na+ [extracellular] -> glycoursodeoxycholate [cytosol] + 2 Na+ [cytosol]. HMR_5438, encoded by (SLC10A1) or (SLC10A2).
- glycoursodeoxycholate [cytosol] + HCO3- [extracellular] + S-glutathionyl-2-4-dinitrobenzene [extracellular] -> glycoursodeoxycholate [extracellular] + HCO3- [cytosol] + S-glutathionyl-2-4-dinitrobenzene [cytosol]. (reversible), encoded by SLCO1A2.
- glycoursodeoxycholate [extracellular] + GSH [cytosol] + HCO3- [cytosol] -> glycoursodeoxycholate [cytosol] + GSH [extracellular] + HCO3- [extracellular]. HMR_6065, encoded by SLCO1A2.
- glycoursodeoxycholate [cytosol] + HCO3- [extracellular] + S-glutathionyl-ethacrynic acid [extracellular] -> glycoursodeoxycholate [extracellular] + HCO3- [cytosol] + S-glutathionyl-ethacrynic acid [cytosol]. (reversible), encoded by SLCO1A2.
- glycoursodeoxycholate [extracellular] + HCO3- [cytosol] + S-glutathionyl-2-4-dinitrobenzene [cytosol] -> glycoursodeoxycholate [cytosol] + HCO3- [extracellular] + S-glutathionyl-2-4-dinitrobenzene [extracellular]. HMR_6084, encoded by SLCO1A2.
- HCO3- [extracellular] + histamine [cytosol] + S-glutathionyl-2-4-dinitrobenzene [extracellular] -> HCO3- [cytosol] + histamine [extracellular] + S-glutathionyl-2-4-dinitrobenzene [cytosol]. (reversible), no gene assigned.
- HCO3- [cytosol] + sulfate [extracellular] -> HCO3- [extracellular] + sulfate [cytosol]. HMR_1914, encoded by SLC26A1.
- HCO3- [extracellular] + histamine [cytosol] + S-glutathionyl-ethacrynic acid [extracellular] -> HCO3- [cytosol] + histamine [extracellular] + S-glutathionyl-ethacrynic acid [cytosol]. (reversible), no gene assigned.
- HCO3- [cytosol] + histamine [extracellular] + S-glutathionyl-2-4-dinitrobenzene [cytosol] -> HCO3- [extracellular] + histamine [cytosol] + S-glutathionyl-2-4-dinitrobenzene [extracellular]. HMR_4434, no gene assigned.
- GSH [extracellular] + HCO3- [extracellular] + sulfoglycolithocholate [cytosol] -> GSH [cytosol] + HCO3- [cytosol] + sulfoglycolithocholate [extracellular]. (reversible), encoded by SLCO1A2.
- GSH [cytosol] + HCO3- [cytosol] + sulfoglycolithocholate [extracellular] -> GSH [extracellular] + HCO3- [extracellular] + sulfoglycolithocholate [cytosol]. HMR_6066, encoded by SLCO1A2.
- GSH [extracellular] + HCO3- [extracellular] + sulfotaurolithocholate [cytosol] -> GSH [cytosol] + HCO3- [cytosol] + sulfotaurolithocholate [extracellular]. (reversible), encoded by SLCO1A2.
- GSH [cytosol] + HCO3- [cytosol] + sulfotaurolithocholate [extracellular] -> GSH [extracellular] + HCO3- [extracellular] + sulfotaurolithocholate [cytosol]. HMR_6067, encoded by SLCO1A2.
- GSH [extracellular] + HCO3- [extracellular] + thyroxine [cytosol] -> GSH [cytosol] + HCO3- [cytosol] + thyroxine [extracellular]. (reversible), encoded by SLCO1A2.
- GSH [cytosol] + HCO3- [cytosol] + thyroxine [extracellular] -> GSH [extracellular] + HCO3- [extracellular] + thyroxine [cytosol]. HMR_6097, encoded by SLCO1A2.
- GSH [extracellular] + HCO3- [extracellular] + triiodothyronine [cytosol] -> GSH [cytosol] + HCO3- [cytosol] + triiodothyronine [extracellular]. (reversible), encoded by SLCO1A2.
- GSH [cytosol] + HCO3- [cytosol] + triiodothyronine [extracellular] -> GSH [extracellular] + HCO3- [extracellular] + triiodothyronine [cytosol]. HMR_6099, encoded by SLCO1A2.
- GSH [extracellular] + HCO3- [extracellular] + reverse triiodthyronine [cytosol] -> GSH [cytosol] + HCO3- [cytosol] + reverse triiodthyronine [extracellular]. (reversible), encoded by SLCO1A2.
- GSH [cytosol] + HCO3- [cytosol] + reverse triiodthyronine [extracellular] -> GSH [extracellular] + HCO3- [extracellular] + reverse triiodthyronine [cytosol]. HMR_6100, encoded by SLCO1A2.
- GSH [extracellular] + HCO3- [extracellular] + prostaglandin E2 [cytosol] -> GSH [cytosol] + HCO3- [cytosol] + prostaglandin E2 [extracellular]. (reversible), encoded by SLCO1A2.
- GSH [cytosol] + HCO3- [cytosol] + prostaglandin E2 [extracellular] -> GSH [extracellular] + HCO3- [extracellular] + prostaglandin E2 [cytosol]. HMR_6102, encoded by SLCO1A2.
- GSH [extracellular] + HCO3- [extracellular] + leukotriene C4 [cytosol] -> GSH [cytosol] + HCO3- [cytosol] + leukotriene C4 [extracellular]. (reversible), encoded by SLCO1B1.
- GSH [cytosol] + HCO3- [cytosol] + leukotriene C4 [extracellular] -> GSH [extracellular] + HCO3- [extracellular] + leukotriene C4 [cytosol]. HMR_6103, encoded by SLCO1B1.
- bilirubin-bisglucuronoside [cytosol] + GSH [extracellular] + HCO3- [extracellular] -> bilirubin-bisglucuronoside [extracellular] + GSH [cytosol] + HCO3- [cytosol]. (reversible), encoded by SLCO1B1.
- bilirubin-bisglucuronoside [extracellular] + GSH [cytosol] + HCO3- [cytosol] -> bilirubin-bisglucuronoside [cytosol] + GSH [extracellular] + HCO3- [extracellular]. HMR_6104, encoded by SLCO1B1.
- bilirubin-bisglucuronoside [cytosol] -> bilirubin-bisglucuronoside [extracellular]. HMR_6250, no gene assigned.
- bilirubin-bisglucuronoside [extracellular] + glutathionyl-leukotriene C4 [cytosol] + HCO3- [cytosol] -> bilirubin-bisglucuronoside [cytosol] + glutathionyl-leukotriene C4 [extracellular] + HCO3- [extracellular]. HMR_6136, encoded by SLCO1B1.
- bilirubin-bisglucuronoside [cytosol] + glutathionyl-leukotriene C4 [extracellular] + HCO3- [extracellular] -> bilirubin-bisglucuronoside [extracellular] + glutathionyl-leukotriene C4 [cytosol] + HCO3- [cytosol]. (reversible), encoded by SLCO1B1.
- bilirubin-bisglucuronoside [extracellular] + HCO3- [cytosol] + S-glutathionyl-2-4-dinitrobenzene [cytosol] -> bilirubin-bisglucuronoside [cytosol] + HCO3- [extracellular] + S-glutathionyl-2-4-dinitrobenzene [extracellular]. HMR_6137, encoded by SLCO1B1.
- bilirubin-bisglucuronoside [cytosol] + HCO3- [extracellular] + S-glutathionyl-2-4-dinitrobenzene [extracellular] -> bilirubin-bisglucuronoside [extracellular] + HCO3- [cytosol] + S-glutathionyl-2-4-dinitrobenzene [cytosol]. (reversible), encoded by SLCO1B1.
- bilirubin-bisglucuronoside [extracellular] + HCO3- [cytosol] + S-glutathionyl-ethacrynic acid [cytosol] -> bilirubin-bisglucuronoside [cytosol] + HCO3- [extracellular] + S-glutathionyl-ethacrynic acid [extracellular]. HMR_6138, encoded by SLCO1B1.
- bilirubin-bisglucuronoside [cytosol] + HCO3- [extracellular] + S-glutathionyl-ethacrynic acid [extracellular] -> bilirubin-bisglucuronoside [extracellular] + HCO3- [cytosol] + S-glutathionyl-ethacrynic acid [cytosol]. (reversible), encoded by SLCO1B1.
- bilirubin-bisglucuronoside [extracellular] + HCO3- [cytosol] -> bilirubin-bisglucuronoside [cytosol] + HCO3- [extracellular]. HMR_8631, encoded by SLCO1B1.
- HCO3- [extracellular] + lithocholate [cytosol] + S-glutathionyl-2-4-dinitrobenzene [extracellular] -> HCO3- [cytosol] + lithocholate [extracellular] + S-glutathionyl-2-4-dinitrobenzene [cytosol]. (reversible), encoded by SLCO1A2.
- HCO3- [cytosol] + histamine [extracellular] + S-glutathionyl-ethacrynic acid [cytosol] -> HCO3- [extracellular] + histamine [cytosol] + S-glutathionyl-ethacrynic acid [extracellular]. HMR_4435, no gene assigned.
- HCO3- [extracellular] + lithocholate [cytosol] + S-glutathionyl-ethacrynic acid [extracellular] -> HCO3- [cytosol] + lithocholate [extracellular] + S-glutathionyl-ethacrynic acid [cytosol]. (reversible), encoded by SLCO1A2.
- 2 HCO3- [cytosol] + sulfate [extracellular] -> 2 HCO3- [extracellular] + sulfate [cytosol]. HMR_4946, encoded by (SLC26A3) or (SLC26A8) or (SLC26A1) or (SLC26A7) or (SLC26A2) or (SLC26A9) or (SLC26A11).
- HCO3- [extracellular] + S-glutathionyl-2-4-dinitrobenzene [extracellular] + taurolithocholate [cytosol] -> HCO3- [cytosol] + S-glutathionyl-2-4-dinitrobenzene [cytosol] + taurolithocholate [extracellular]. (reversible), encoded by SLCO1A2.
- HCO3- [cytosol] + Na+ [cytosol] -> HCO3- [extracellular] + Na+ [extracellular]. HMR_5432, encoded by SLC4A7.
- HCO3- [extracellular] + S-glutathionyl-ethacrynic acid [extracellular] + taurolithocholate [cytosol] -> HCO3- [cytosol] + S-glutathionyl-ethacrynic acid [cytosol] + taurolithocholate [extracellular]. (reversible), encoded by SLCO1A2.
- HCO3- [cytosol] + 2 Na+ [cytosol] -> HCO3- [extracellular] + 2 Na+ [extracellular]. HMR_5448, encoded by (SLC4A4) or (SLC4A5).
- glycolithocholate [cytosol] + HCO3- [extracellular] + S-glutathionyl-ethacrynic acid [extracellular] -> glycolithocholate [extracellular] + HCO3- [cytosol] + S-glutathionyl-ethacrynic acid [cytosol]. (reversible), encoded by SLCO1A2.
- glycolithocholate [extracellular] + HCO3- [cytosol] + S-glutathionyl-2-4-dinitrobenzene [cytosol] -> glycolithocholate [cytosol] + HCO3- [extracellular] + S-glutathionyl-2-4-dinitrobenzene [extracellular]. HMR_6075, encoded by SLCO1A2.
- HCO3- [extracellular] + S-glutathionyl-2-4-dinitrobenzene [extracellular] + ursodeoxycholate [cytosol] -> HCO3- [cytosol] + S-glutathionyl-2-4-dinitrobenzene [cytosol] + ursodeoxycholate [extracellular]. (reversible), encoded by SLCO1A2.
- HCO3- [cytosol] + lithocholate [extracellular] + S-glutathionyl-2-4-dinitrobenzene [cytosol] -> HCO3- [extracellular] + lithocholate [cytosol] + S-glutathionyl-2-4-dinitrobenzene [extracellular]. HMR_6069, encoded by SLCO1A2.
- HCO3- [extracellular] + S-glutathionyl-ethacrynic acid [extracellular] + ursodeoxycholate [cytosol] -> HCO3- [cytosol] + S-glutathionyl-ethacrynic acid [cytosol] + ursodeoxycholate [extracellular]. (reversible), encoded by SLCO1A2.
- HCO3- [cytosol] + lithocholate [extracellular] + S-glutathionyl-ethacrynic acid [cytosol] -> HCO3- [extracellular] + lithocholate [cytosol] + S-glutathionyl-ethacrynic acid [extracellular]. HMR_6070, encoded by SLCO1A2.
- HCO3- [extracellular] + S-glutathionyl-2-4-dinitrobenzene [extracellular] + tauroursodeoxycholate [cytosol] -> HCO3- [cytosol] + S-glutathionyl-2-4-dinitrobenzene [cytosol] + tauroursodeoxycholate [extracellular]. (reversible), encoded by SLCO1A2.
- HCO3- [cytosol] + S-glutathionyl-2-4-dinitrobenzene [cytosol] + taurolithocholate [extracellular] -> HCO3- [extracellular] + S-glutathionyl-2-4-dinitrobenzene [extracellular] + taurolithocholate [cytosol]. HMR_6072, encoded by SLCO1A2.
- HCO3- [extracellular] + S-glutathionyl-ethacrynic acid [extracellular] + tauroursodeoxycholate [cytosol] -> HCO3- [cytosol] + S-glutathionyl-ethacrynic acid [cytosol] + tauroursodeoxycholate [extracellular]. (reversible), encoded by SLCO1A2.
- HCO3- [cytosol] + S-glutathionyl-ethacrynic acid [cytosol] + taurolithocholate [extracellular] -> HCO3- [extracellular] + S-glutathionyl-ethacrynic acid [extracellular] + taurolithocholate [cytosol]. HMR_6073, encoded by SLCO1A2.
- HCO3- [extracellular] + S-glutathionyl-2-4-dinitrobenzene [extracellular] + sulfoglycolithocholate [cytosol] -> HCO3- [cytosol] + S-glutathionyl-2-4-dinitrobenzene [cytosol] + sulfoglycolithocholate [extracellular]. (reversible), encoded by SLCO1A2.
- glycolithocholate [extracellular] + HCO3- [cytosol] + S-glutathionyl-ethacrynic acid [cytosol] -> glycolithocholate [cytosol] + HCO3- [extracellular] + S-glutathionyl-ethacrynic acid [extracellular]. HMR_6076, encoded by SLCO1A2.
- HCO3- [extracellular] + S-glutathionyl-ethacrynic acid [extracellular] + sulfoglycolithocholate [cytosol] -> HCO3- [cytosol] + S-glutathionyl-ethacrynic acid [cytosol] + sulfoglycolithocholate [extracellular]. (reversible), encoded by SLCO1A2.
- HCO3- [cytosol] + S-glutathionyl-2-4-dinitrobenzene [cytosol] + ursodeoxycholate [extracellular] -> HCO3- [extracellular] + S-glutathionyl-2-4-dinitrobenzene [extracellular] + ursodeoxycholate [cytosol]. HMR_6078, encoded by SLCO1A2.
- HCO3- [extracellular] + S-glutathionyl-2-4-dinitrobenzene [extracellular] + sulfotaurolithocholate [cytosol] -> HCO3- [cytosol] + S-glutathionyl-2-4-dinitrobenzene [cytosol] + sulfotaurolithocholate [extracellular]. (reversible), encoded by SLCO1A2.
- HCO3- [cytosol] + S-glutathionyl-ethacrynic acid [cytosol] + ursodeoxycholate [extracellular] -> HCO3- [extracellular] + S-glutathionyl-ethacrynic acid [extracellular] + ursodeoxycholate [cytosol]. HMR_6079, encoded by SLCO1A2.
- HCO3- [extracellular] + S-glutathionyl-ethacrynic acid [extracellular] + sulfotaurolithocholate [cytosol] -> HCO3- [cytosol] + S-glutathionyl-ethacrynic acid [cytosol] + sulfotaurolithocholate [extracellular]. (reversible), encoded by SLCO1A2.
- HCO3- [cytosol] + S-glutathionyl-2-4-dinitrobenzene [cytosol] + tauroursodeoxycholate [extracellular] -> HCO3- [extracellular] + S-glutathionyl-2-4-dinitrobenzene [extracellular] + tauroursodeoxycholate [cytosol]. HMR_6081, encoded by SLCO1A2.
- HCO3- [extracellular] + S-glutathionyl-2-4-dinitrobenzene [extracellular] + sulfochenodeoxycholate [cytosol] -> HCO3- [cytosol] + S-glutathionyl-2-4-dinitrobenzene [cytosol] + sulfochenodeoxycholate [extracellular]. (reversible), encoded by SLCO1A2.
- HCO3- [cytosol] + S-glutathionyl-ethacrynic acid [cytosol] + tauroursodeoxycholate [extracellular] -> HCO3- [extracellular] + S-glutathionyl-ethacrynic acid [extracellular] + tauroursodeoxycholate [cytosol]. HMR_6082, encoded by SLCO1A2.
- HCO3- [extracellular] + S-glutathionyl-ethacrynic acid [extracellular] + sulfochenodeoxycholate [cytosol] -> HCO3- [cytosol] + S-glutathionyl-ethacrynic acid [cytosol] + sulfochenodeoxycholate [extracellular]. (reversible), encoded by SLCO1A2.
- glycoursodeoxycholate [extracellular] + HCO3- [cytosol] + S-glutathionyl-ethacrynic acid [cytosol] -> glycoursodeoxycholate [cytosol] + HCO3- [extracellular] + S-glutathionyl-ethacrynic acid [extracellular]. HMR_6085, encoded by SLCO1A2.